8-amino-7-oxononanoate biosynthesis IV in an organism or community that the file does not name
Subsystem of GCA_900537995.1 (dienerlab/2026_strain_course), a genome-scale metabolic model of an organism or community that the file does not name. It holds 58 reactions and 2 genes.

reaction | equation | compartment | EC | gene rule | PMID
rxn05324_c0: Dodecanoyl-[acyl-carrier protein]:malonyl-CoA C-acyltransferase(decarboxylating, oxoacyl- and enoyl-reducing) | H+ + NADH + (2E)-Dodecenoyl-[acp] -> NAD + Dodecanoyl-ACP | cytosol | 1.3.1.9 | LR027880_1_310 | -
rxn05329_c0: (3R)-3-Hydroxybutanoyl-[acyl-carrier-protein] hydro-lyase | (R)-3-Hydroxybutanoyl-[acyl-carrier protein] -> H2O + But-2-enoyl-[acyl-carrier protein] | cytosol | 4.2.1.59 | - | -
rxn05322_c0: Butyryl-[acyl-carrier protein]:malonyl-CoA C-acyltransferase(decarboxylating, oxoacyl- and enoyl-reducing) | H+ + NADH + But-2-enoyl-[acyl-carrier protein] -> NAD + Butyryl-ACP | cytosol | 1.3.1.9 | LR027880_1_310 | -
rxn07981_c0: 3-hydroxyacyl-[acyl-carrier-protein] dehydratase (n-C4:0) | (R)-3-Hydroxyacyl-[acyl-carrier protein] <-> H2O + But-2-enoyl-[acyl-carrier protein] | cytosol | 4.2.1.59 | - | -
rxn05330_c0: (3R)-3-Hydroxybutanoyl-[acyl-carrier-protein] hydro-lyase | D-3-Hydroxyhexanoyl-[acp] <-> H2O + (2E)-Hexenoyl-[acp] | cytosol | 2.3.1.85, 2.3.1.86 | LR027880_1_312 | -
rxn05326_c0: Hexanoyl-[acyl-carrier protein]:malonyl-CoA C-acyltransferase(decarboxylating, oxoacyl- and enoyl-reducing) | H+ + NADH + (2E)-Hexenoyl-[acp] -> NAD + Hexanoyl-ACP | cytosol | 1.3.1.9 | LR027880_1_310 | -
rxn05332_c0: (3R)-3-Hydroxypalmitoyl-[acyl-carrier-protein] hydro-lyase | R-3-hydroxypalmitoyl-acyl-carrierprotein- <-> H2O + (2E)-Hexadecenoyl-[acp] | cytosol | 2.3.1.85, 2.3.1.86 | LR027880_1_312 | -
rxn05328_c0: Hexadecanoyl-[acyl-carrier protein]:malonyl-CoA C-acyltransferase(decarboxylating, oxoacyl- and enoyl-reducing) | H+ + NADH + (2E)-Hexadecenoyl-[acp] -> NAD + hexadecanoyl-acp | cytosol | 1.3.1.9 | LR027880_1_310 | -
rxn08392_c0: trans hexadecenoyl-[acp] reductase | H+ + NADH + (2E)-Hexadecenoyl-[acp] -> NAD + Palmitoyl-ACP | cytosol | 1.3.1.9 | LR027880_1_310 | -
rxn05334_c0: (3R)-3-Hydroxybutanoyl-[acyl-carrier-protein] hydro-lyase | (R)-3-Hydroxyoctanoyl-[acyl-carrier protein] -> H2O + (2E)-Octenoyl-[acp] | cytosol | 2.3.1.85, 2.3.1.86 | LR027880_1_312 | -
rxn05325_c0: Octanoyl-[acyl-carrier protein]:malonyl-CoA C-acyltransferase(decarboxylating, oxoacyl- and enoyl-reducing) | H+ + NADH + (2E)-Octenoyl-[acp] -> NAD + Octanoyl-ACP | cytosol | 1.3.1.9 | LR027880_1_310 | -
rxn05335_c0: (3R)-3-Hydroxypalmitoyl-[acyl-carrier-protein] hydro-lyase | HMA <-> H2O + (2E)-Tetradecenoyl-[acp] | cytosol | 2.3.1.85, 2.3.1.86 | LR027880_1_312 | -
rxn05323_c0: Tetradecanoyl-[acyl-carrier protein]:malonyl-CoA C-acyltransferase(decarboxylating, oxoacyl- and enoyl-reducing) | H+ + NADH + (2E)-Tetradecenoyl-[acp] -> NAD + Myristoyl-ACP | cytosol | 1.3.1.9 | LR027880_1_310 | -
rxn05336_c0: (3R)-3-Hydroxypalmitoyl-[acyl-carrier-protein]:NADP+ oxidoreductase | NADP + R-3-hydroxypalmitoyl-acyl-carrierprotein- <-> H+ + NADPH + 3-oxohexadecanoyl-acp | cytosol | 1.1.1.100 | LR027880_1_312 | -
rxn05337_c0: (3R)-3-Hydroxyhexanoyl-[acyl-carrier-protein]:NADP+ oxidoreductase | NADP + D-3-Hydroxyhexanoyl-[acp] <-> H+ + NADPH + 3-Oxohexanoyl-[acp] | cytosol | 1.1.1.100 | LR027880_1_312 | -
rxn05338_c0: (3R)-3-Hydroxydecanoyl-[acyl-carrier-protein]:NADP+ oxidoreductase | H+ + NADPH + 3-oxodecanoyl-acp -> NADP + (R)-3-Hydroxydecanoyl-[acyl-carrier protein] | cytosol | 1.1.1.100 | LR027880_1_312 | -
rxn05333_c0: (3R)-3-Hydroxybutanoyl-[acyl-carrier-protein] hydro-lyase | (R)-3-Hydroxydecanoyl-[acyl-carrier protein] <-> H2O + (2E)-Decenoyl-[acp] | cytosol | 2.3.1.85, 2.3.1.86 | LR027880_1_312 | -
rxn05327_c0: Decanoyl-[acyl-carrier protein]:malonyl-CoA C-acyltransferase(decarboxylating, oxoacyl- and enoyl-reducing) | H+ + NADH + (2E)-Decenoyl-[acp] -> NAD + Decanoyl-ACP | cytosol | 1.3.1.9 | LR027880_1_310 | -
rxn05339_c0: (3R)-3-Hydroxybutanoyl-[acyl-carrier protein]:NADP+ oxidoreductase | NADP + (R)-3-Hydroxybutanoyl-[acyl-carrier protein] <-> H+ + NADPH + Acetoacetyl-ACP | cytosol | 1.1.1.100 | LR027880_1_312 | -
rxn05340_c0: (3R)-3-Hydroxydodecanoyl-[acyl-carrier-protein]:NADP+ oxidoreductase | NADP + D-3-Hydroxydodecanoyl-[acp] <-> H+ + NADPH + 3-oxododecanoyl-acp | cytosol | 1.1.1.100 | LR027880_1_312 | -
rxn05341_c0: (3R)-3-Hydroxyoctanoyl-[acyl-carrier-protein]:NADP+ oxidoreductase | NADP + (R)-3-Hydroxyoctanoyl-[acyl-carrier protein] <-> H+ + NADPH + 3-oxooctanoyl-acp | cytosol | 1.1.1.100 | LR027880_1_312 | -
rxn05342_c0: (3R)-3-Hydroxytetradecanoyl-[acyl-carrier-protein]:NADP+ oxidoreductase | NADP + HMA <-> H+ + NADPH + 3-oxotetradecanoyl-acp | cytosol | 1.1.1.100 | LR027880_1_312 | -
rxn05360_c0: 4-methyl-3-oxo-hexanoyl-ACP:NADP+ oxidoreductase | H+ + NADPH + 4-methyl-3-oxo-hexanoyl-ACP <-> NADP + 4-methyl-3-hydroxy-hexanoyl-ACP | cytosol | 1.1.1.100 | LR027880_1_312 | -
rxn05364_c0: 6-methyl-3-oxo-octanoyl-ACP:NADP+ oxidoreductase | H+ + NADPH + 6-methyl-3-oxo-octanoyl-ACP <-> NADP + 6-methyl-3-hydroxy-octanoyl-ACP | cytosol | 1.1.1.100 | LR027880_1_312 | -
rxn05368_c0: 8-methyl-3-oxo-decanoyl-ACP:NADP+ oxidoreductase | H+ + NADPH + 8-methyl-3-oxo-decanoyl-ACP <-> NADP + 8-methyl-3-hydroxy-decanoyl-ACP | cytosol | 1.1.1.100 | LR027880_1_312 | -
rxn05372_c0: 10-methyl-3-oxo-dodecanoyl-ACP:NADP+ oxidoreductase | H+ + NADPH + 10-methyl-3-oxo-dodecanoyl-ACP <-> NADP + 10-methyl-3-hydroxy-dodecanoyl-ACP | cytosol | 1.1.1.100 | LR027880_1_312 | -
rxn05376_c0: 12-methyl-3-oxo-tetra-decanoyl-ACP:NADP+ oxidoreductase | H+ + NADPH + 12-methyl-3-oxo-tetra-decanoyl-ACP <-> NADP + 12-methyl-3-hydroxy-tetra-decanoyl-ACP | cytosol | 1.1.1.100 | LR027880_1_312 | -
rxn05380_c0: 14-methyl-3-oxo-hexa-decanoyl-ACP:NADP+ oxidoreductase | H+ + NADPH + 14-methyl-3-oxo-hexa-decanoyl-ACP <-> NADP + 14-methyl-3-hydroxy-hexa-decanoyl-ACP | cytosol | 1.1.1.100 | LR027880_1_312 | -
rxn05385_c0: 5-methyl-3-oxo-hexanoyl-ACP:NADP+ oxidoreductase | H+ + NADPH + 5-methyl-3-oxo-hexanoyl-ACP <-> NADP + 5-methyl-3-hydroxy-hexanoyl-ACP | cytosol | 1.1.1.100 | LR027880_1_312 | -
rxn05389_c0: 7-methyl-3-oxo-octanoyl-ACP:NADP+ oxidoreductase | H+ + NADPH + 7-methyl-3-oxo-octanoyl-ACP <-> NADP + 7-methyl-3-hydroxy-octanoyl-ACP | cytosol | 1.1.1.100 | LR027880_1_312 | -
rxn05393_c0: 9-methyl-3-oxo-decanoyl-ACP:NADP+ oxidoreductase | H+ + NADPH + 9-methyl-3-oxo-decanoyl-ACP <-> NADP + 9-methyl-3-hydroxy-decanoyl-ACP | cytosol | 1.1.1.100 | LR027880_1_312 | -
rxn05397_c0: 11-methyl-3-oxo-dodecanoyl-ACP:NADP+ oxidoreductase | H+ + NADPH + 11-methyl-3-oxo-dodecanoyl-ACP <-> NADP + 11-methyl-3-hydroxy-dodecanoyl-ACP | cytosol | 1.1.1.100 | LR027880_1_312 | -
rxn05401_c0: 13-methyl-3-oxo-tetra-decanoyl-ACP:NADP+ oxidoreductase | H+ + NADPH + 13-methyl-3-oxo-tetra-decanoyl-ACP <-> NADP + 13-methyl-3-hydroxy-tetra-decanoyl-ACP | cytosol | 1.1.1.100 | LR027880_1_312 | -
rxn05405_c0: 15-methyl-3-oxo-hexa-decanoyl-ACP:NADP+ oxidoreductase | H+ + NADPH + 15-methyl-3-oxo-hexa-decanoyl-ACP <-> NADP + 15-methyl-3-hydroxy-hexa-decanoyl-ACP | cytosol | 1.1.1.100 | LR027880_1_312 | -
rxn05410_c0: 4-methyl-3-oxo-pentanoyl-ACP:NADP+ oxidoreductase | H+ + NADPH + 4-methyl-3-oxo-pentanoyl-ACP <-> NADP + 4-methyl-3-hydroxy-pentanoyl-ACP | cytosol | 1.1.1.100 | LR027880_1_312 | -
rxn05414_c0: 6-methyl-3-oxo-heptanoyl-ACP:NADP+ oxidoreductase | H+ + NADPH + 6-methyl-3-oxo-heptanoyl-ACP <-> NADP + 6-methyl-3-hydroxy-heptanoyl-ACP | cytosol | 1.1.1.100 | LR027880_1_312 | -
rxn05418_c0: 8-methyl-3-oxo-nonanoyl-ACP:NADP+ oxidoreductase | H+ + NADPH + 8-methyl-3-oxo-nonanoyl-ACP <-> NADP + 8-methyl-3-hydroxy-nonanoyl-ACP | cytosol | 1.1.1.100 | LR027880_1_312 | -
rxn05422_c0: 10-methyl-3-oxo-undecanoyl-ACP:NADP+ oxidoreductase | H+ + NADPH + 10-methyl-3-oxo-undecanoyl-ACP <-> NADP + 10-methyl-3-hydroxy-undecanoyl-ACP | cytosol | 1.1.1.100 | LR027880_1_312 | -
rxn05426_c0: 12-methyl-3-oxo-tridecanoyl-ACP:NADP+ oxidoreductase | H+ + NADPH + 12-methyl-3-oxo-tridecanoyl-ACP <-> NADP + 12-methyl-3-hydroxy-tridecanoyl-ACP | cytosol | 1.1.1.100 | LR027880_1_312 | -
rxn05430_c0: 14-methyl-3-oxo-pentadecanoyl-ACP:NADP+ oxidoreductase | H+ + NADPH + 14-methyl-3-oxo-pentadecanoyl-ACP <-> NADP + 14-methyl-3-hydroxy-pentadecanoyl-ACP | cytosol | 1.1.1.100 | LR027880_1_312 | -
rxn05461_c0: 3-Hydroxyoctodecanoyl-ACP:NADP+ oxidoreductase | H+ + NADPH + 3-Oxooctodecanoyl-ACP <-> NADP + 3-Hydroxyoctodecanoyl-ACP | cytosol | 1.1.1.100 | LR027880_1_312 | -
rxn05994_c0: acyl-[acyl-carrier-protein]:NAD+ oxidoreductase | H+ + NADH + trans-2,3-Dehydroacyl-[acyl-carrier protein] -> NAD + Acyl-[acyl-carrier protein] | cytosol | 1.3.1.9 | LR027880_1_310 | -
rxn06698_c0: (3R)-3-Hydroxypalmitoyl-[acyl-carrier protein] hydro-lyase | R-3-hydroxypalmitoyl-acyl-carrierprotein- <-> H2O + 2-Hexadecenoyl-[acyl-carrier protein] | cytosol | 4.2.1.59 | - | -
rxn07579_c0: rxn07579 | H+ + NADH + (2E)-Octadecenoyl-[acp] -> NAD + Stearoyl-[acyl-carrier protein] | cytosol | 1.3.1.9 | LR027880_1_310 | -
rxn07987_c0: 3-oxoacyl-[acyl-carrier-protein] reductase (n-C12:1) | H+ + NADPH + 3-oxo-cis-dodec-5-enoyl-[acyl-carrier protein] <-> NADP + (R)-3-hydroxy-cis-dodec-5-enoyl-[acyl-carrier protein] | cytosol | 1.1.1.100 | LR027880_1_312 | -
rxn07976_c0: 3-hydroxyacyl-[acyl-carrier-protein] dehydratase (n-C12:1) | (R)-3-hydroxy-cis-dodec-5-enoyl-[acyl-carrier protein] -> H2O + trans-3-cis-5-dodecenoyl-[acyl-carrier protein] | cytosol | 4.2.1.59 | - | -
rxn08386_c0: enoyl-[acyl-carrier-protein] reductase (NADH) (n-C12:1) | H+ + NADH + trans-3-cis-5-dodecenoyl-[acyl-carrier protein] <-> NAD + cis-dodec-5-enoyl-[acyl-carrier protein] | cytosol | 1.3.1.9 | LR027880_1_310 | -
rxn07989_c0: 3-oxoacyl-[acyl-carrier-protein] reductase (n-C14:1) | H+ + NADPH + 3-oxo-cis-myristol-7-eoyl-[acyl-carrier protein] <-> NADP + (R)-3-hydroxy-cis-myristol-7-eoyl-[acyl-carrier protein] | cytosol | 1.1.1.100 | LR027880_1_312 | -
rxn07977_c0: 3-hydroxyacyl-[acyl-carrier-protein] dehydratase (n-C14:1) | (R)-3-hydroxy-cis-myristol-7-eoyl-[acyl-carrier protein] -> H2O + trans-3-cis-7-myristoleoyl-[acyl-carrier protein] | cytosol | 4.2.1.59 | - | -
rxn08390_c0: enoyl-[acyl-carrier-protein] reductase (NADH) (n-C14:1) | H+ + NADH + trans-3-cis-7-myristoleoyl-[acyl-carrier protein] <-> NAD + Tetradecenoyl-ACP | cytosol | 1.3.1.9 | LR027880_1_310 | -
rxn07991_c0: 3-oxoacyl-[acyl-carrier-protein] reductase (n-C16:1) | H+ + NADPH + 3-oxo-cis-palm-9-eoyl-[acyl-carrier protein] <-> NADP + (R)-3-hydroxy-cis-palm-9-eoyl-[acyl-carrier protein] | cytosol | 1.1.1.100 | LR027880_1_312 | -
rxn07978_c0: 3-hydroxyacyl-[acyl-carrier-protein] dehydratase (n-C16:1) | (R)-3-hydroxy-cis-palm-9-eoyl-[acyl-carrier protein] -> H2O + trans-3-cis-9-palmitoleoyl-[acyl-carrier protein] | cytosol | 4.2.1.59 | - | -
rxn08394_c0: enoyl-[acyl-carrier-protein] reductase (NADH) (n-C16:1) | H+ + NADH + trans-3-cis-9-palmitoleoyl-[acyl-carrier protein] <-> NAD + Hexadecenoyl-ACP | cytosol | 1.3.1.9 | LR027880_1_310 | -
rxn07992_c0: 3-oxoacyl-[acyl-carrier-protein] reductase (n-C18:0) | H+ + NADPH + 3-Oxooctadecanoyl-[acyl-carrier protein] <-> NADP + R-3-Hydroxyoctadecanoyl-acyl-carrierprotein- | cytosol | 1.1.1.100 | LR027880_1_312 | -
rxn07979_c0: 3-hydroxyacyl-[acyl-carrier-protein] dehydratase (n-C18:0) | R-3-Hydroxyoctadecanoyl-acyl-carrierprotein- -> H2O + trans-octadec-2-enoyl-[acyl-carrier protein] | cytosol | 4.2.1.59 | - | -
rxn07993_c0: 3-oxoacyl-[acyl-carrier-protein] reductase (n-C18:1) | H+ + NADPH + 3-oxo-cis-vacc-11-enoyl-[acyl-carrier protein] <-> NADP + (R)-3-hydroxy-cis-vacc-11-enoyl-[acyl-carrier protein] | cytosol | 1.1.1.100 | LR027880_1_312 | -
rxn07980_c0: 3-hydroxyacyl-[acyl-carrier-protein] dehydratase (n-C18:1) | (R)-3-hydroxy-cis-vacc-11-enoyl-[acyl-carrier protein] -> H2O + trans-3-cis-11-vacceoyl-[acyl-carrier protein] | cytosol | 4.2.1.59 | - | -
rxn08398_c0: enoyl-[acyl-carrier-protein] reductase (NADH) (n-C18:1) | H+ + NADH + trans-3-cis-11-vacceoyl-[acyl-carrier protein] <-> NAD + Octadecenoyl-ACP | cytosol | 1.3.1.9 | LR027880_1_310 | -

Genes: LR027880_1_310, LR027880_1_312